One subsystem of C_symbiosum (DriesClose/Validation-PaRMMoSaHN), a genome-scale metabolic model of an organism or community that the file does not name: 82 reactions and 12 genes.

1. 2,5-dioxopentanoate:NADP+ 5-oxidoreductase, EC 1.2.1.3, 1.1.1.70
   H2O + NADP + 2,5-Dioxopentanoate <-> 2 H+ + 2-Oxoglutarate + NADPH  (cytosol)
   Genes: NOEMGP_11310

2. Ethanol:NAD+ oxidoreductase, EC 1.1.1.1
   NAD + Ethanol <-> H+ + NADH + Acetaldehyde  (cytosol)
   Genes: NOEMGP_11310 or NOEMGP_12930

3. Acetaldehyde:NAD+ oxidoreductase, EC 1.2.1.3, 1.1.1.70
   H2O + NAD + Acetaldehyde -> 2 H+ + NADH + Acetate  (cytosol)
   Genes: NOEMGP_11310

4. aldehyde dehydrogenase, putative / antiquitin, putative, EC 1.2.1.3, 1.1.1.70
   H2O + NADP + Acetaldehyde -> 2 H+ + NADPH + Acetate  (cytosol)
   Genes: NOEMGP_11310

5. 3-aminopropanal:NAD+ oxidoreductase, EC 1.2.1.3, 1.1.1.70
   2 H+ + NADH + beta-Alanine <-> H2O + NAD + 3-Aminopropanal  (cytosol)
   Genes: NOEMGP_11310

6. Glycerol:NAD+ oxidoreductase, EC 1.1.1.1
   NAD + Glycerol <-> H+ + NADH + D-Glyceraldehyde  (cytosol)
   Genes: NOEMGP_00940 or NOEMGP_11310 or NOEMGP_12930

7. D-Glyceraldehyde:NAD+ oxidoreductase, EC 1.2.1.3, 1.1.1.70
   H2O + NAD + D-Glyceraldehyde -> 2 H+ + NADH + Glycerate  (cytosol)
   Genes: NOEMGP_11310

8. Butanoate:CoA ligase (AMP-forming), EC 6.2.1.3
   ATP + CoA + Butyrate -> PPi + H+ + AMP + Butyryl-CoA  (cytosol)

9. hexadecanoyl-CoA:NADP+ trans-2-oxidoreductase, EC 1.3.1.8
   H+ + NADPH + (2E)-Hexadecenoyl-CoA -> NADP + Palmitoyl-CoA  (cytosol)
   Genes: NOEMGP_08315 or NOEMGP_09935 or NOEMGP_10630 or NOEMGP_10690 or NOEMGP_13935 or NOEMGP_14435

10. Palmitate:CoA ligase (AMP-forming), EC 6.2.1.3
   ATP + CoA + Palmitate -> PPi + H+ + AMP + Palmitoyl-CoA  (cytosol)

11. 4-Aminobutyraldehyde:NAD+ oxidoreductase, EC 1.2.1.3, 1.1.1.70
   H2O + NADP + 4-Aminobutanal -> 2 H+ + NADPH + GABA  (cytosol)
   Genes: NOEMGP_11310

12. Retinol:NAD+ oxidoreductase, EC 1.1.1.1
   NAD + Retinol <-> H+ + NADH + Retinal  (cytosol)
   Genes: NOEMGP_11310 or NOEMGP_12930

13. Propane-1,3-diol:NAD+ 1-oxidoreductase, EC 1.1.1.1
   H+ + NADH + Propanal <-> NAD + Optal  (cytosol)
   Genes: NOEMGP_07960 or NOEMGP_11310 or NOEMGP_12930 or NOEMGP_14250 or NOEMGP_14885

14. 4-aminobutanal:NAD+ 1-oxidoreductase, EC 1.2.1.3, 1.1.1.70
   H2O + NAD + 4-Aminobutanal -> 2 H+ + NADH + GABA  (cytosol)
   Genes: NOEMGP_11310

15. Phenylethylalcohol:NAD+ oxidoreductase, EC 1.1.1.1
   NAD + 2-phenylethanol <-> H+ + NADH + alpha-Tolualdehyde  (cytosol)
   Genes: NOEMGP_11310 or NOEMGP_12930

16. Indole-3-acetaldehyde:NAD+ oxidoreductase, EC 1.2.1.3, 1.1.1.70
   H2O + NAD + Indoleacetaldehyde <-> 2 H+ + NADH + Indoleacetate  (cytosol)
   Genes: NOEMGP_11310

17. 2-Propyn-1-al:NAD+ oxidoreductase, EC 1.2.1.3, 1.1.1.70
   H2O + NAD + 2-Propyn-1-al <-> 2 H+ + NADH + Propynoate  (cytosol)
   Genes: NOEMGP_11310

18. D-Glucuronolactone:NAD+ oxidoreductase, EC 1.2.1.3, 1.1.1.70
   2 H2O + NAD + Glucurone -> 3 H+ + NADH + D-Glucarate  (cytosol)
   Genes: NOEMGP_11310

19. 4-Trimethylammoniobutanal:NAD+ 1-oxidoreductase, EC 1.2.1.3, 1.1.1.70
   H2O + NAD + 4-Trimethylammoniobutanal <-> 2 H+ + NADH + gamma-butyrobetaine  (cytosol)
   Genes: NOEMGP_11310

20. 3,4-Dihydroxyphenylacetaldehyde:NAD+ oxidoreductase, EC 1.2.1.3, 1.1.1.70
   H2O + NAD + Protocatechuatealdehyde <-> 2 H+ + NADH + Homoprotocatechuate  (cytosol)
   Genes: NOEMGP_11310

21. trans-Oct-2-enoyl-CoA reductase, EC 1.3.1.8
   H+ + NADPH + (2E)-Octenoyl-CoA -> NADP + Octanoyl-CoA  (cytosol)
   Genes: NOEMGP_08315 or NOEMGP_09935 or NOEMGP_10630 or NOEMGP_10690 or NOEMGP_13935 or NOEMGP_14435

22. trans-Dodec-2-enoyl-CoA reductase, EC 1.3.1.8
   H+ + NADPH + (2E)-Dodecenoyl-CoA -> NADP + Lauroyl-CoA  (cytosol)
   Genes: NOEMGP_08315 or NOEMGP_09935 or NOEMGP_10630 or NOEMGP_10690 or NOEMGP_13935 or NOEMGP_14435

23. (S)-Methylmalonate semialdehyde:NAD+ oxidoreductase, EC 1.2.1.3, 1.1.1.70
   H2O + NAD + 3-Oxo-2-methylpropanoate <-> 2 H+ + NADH + Methylmalonate  (cytosol)
   Genes: NOEMGP_11310

24. trans-Tetradec-2-enoyl-CoA reductase, EC 1.3.1.8
   H+ + NADPH + (2E)-Tetradecenoyl-CoA -> NADP + Myristoyl-CoA  (cytosol)
   Genes: NOEMGP_08315 or NOEMGP_09935 or NOEMGP_10630 or NOEMGP_10690 or NOEMGP_13935 or NOEMGP_14435

25. Imidazole acetaldehyde:NAD+ oxidoreductase, EC 1.2.1.3, 1.1.1.70
   H2O + NAD + Imidazole acetaldehyde <-> 2 H+ + NADH + 4-Imidazoleacetate  (cytosol)
   Genes: NOEMGP_11310

26. 4-Hydroxyphenylethanol:NAD+ oxidoreductase, EC 1.1.1.1
   NAD + Tyrosol <-> H+ + NADH + 4-Hydroxyphenylacetaldehyde  (cytosol)
   Genes: NOEMGP_11310 or NOEMGP_12930

27. trans-Dec-2-enoyl-CoA reductase, EC 1.3.1.8
   H+ + NADPH + (2E)-Decenoyl-CoA -> NADP + Decanoyl-CoA  (cytosol)
   Genes: NOEMGP_08315 or NOEMGP_09935 or NOEMGP_10630 or NOEMGP_10690 or NOEMGP_13935 or NOEMGP_14435

28. rxn03282, EC 1.1.1.1
   NAD + 5beta-Cholestane-3alpha,7alpha,26-triol <-> H+ + NADH + 3alpha,7alpha-Dihydroxy-5beta-cholestan-26-al  (cytosol)
   Genes: NOEMGP_11310 or NOEMGP_12930

29. 3alpha,7alpha-Dihydroxy-5beta-cholestan-26-al:NAD+ oxidoreductase, EC 1.2.1.3, 1.1.1.70
   H2O + NAD + 3alpha,7alpha-Dihydroxy-5beta-cholestan-26-al <-> 2 H+ + NADH + 3alpha,7alpha-Dihydroxy-5beta-cholestanate  (cytosol)
   Genes: NOEMGP_11310

30. 3,4-Dihydroxyphenylethyleneglycol:NAD+ oxidoreductase, EC 1.1.1.1
   NAD + 3,4-Dihydroxyphenylethyleneglycol <-> H+ + NADH + 3,4-Dihydroxymandelaldehyde  (cytosol)
   Genes: NOEMGP_11310 or NOEMGP_12930

31. 3,4-Dihydroxymandelaldehyde:NAD+ oxidoreductase, EC 1.2.1.3, 1.1.1.70
   H2O + NAD + 3,4-Dihydroxymandelaldehyde <-> 2 H+ + NADH + Dihydroxymandelic acid  (cytosol)
   Genes: NOEMGP_11310

32. 3-Methoxy-4-hydroxyphenylglycolaldehyde:NAD+ oxidoreductase, EC 1.2.1.3, 1.1.1.70
   H2O + NAD + 3-Methoxy-4-hydroxyphenylglycolaldehyde <-> 2 H+ + NADH + Vanillylmandelic acid  (cytosol)
   Genes: NOEMGP_11310

33. 5-Hydroxyindoleacetaldehyde:NAD+ oxidoreductase, EC 1.2.1.3, 1.1.1.70
   H2O + NAD + 5-Hydroxyindoleacetaldehyde <-> 2 H+ + NADH + 5-Hydroxyindoleacetate  (cytosol)
   Genes: NOEMGP_11310

34. N4-Acetylaminobutanal:NAD+ oxidoreductase, EC 1.2.1.3, 1.1.1.70
   H2O + NAD + N4-Acetylaminobutanal <-> 2 H+ + NADH + 4-Acetamidobutanoate  (cytosol)
   Genes: NOEMGP_11310

35. Chloroacetaldehyde:NAD+ oxidoreductase, EC 1.2.1.3, 1.1.1.70
   H2O + NAD + 2-Chloroethanal <-> 2 H+ + NADH + Chloroacetic acid  (cytosol)
   Genes: NOEMGP_11310

36. 3-Methylbutanol:NAD(P) oxidoreductase, EC 1.1.1.1
   NAD + Isoamyl alcohol <-> H+ + NADH + 3-Methylbutanal  (cytosol)
   Genes: NOEMGP_11310 or NOEMGP_12930

37. Aldehyde:NAD+ oxidoreductase, EC 1.2.1.3, 1.1.1.70
   H2O + NAD + Perillaldehyde <-> 2 H+ + NADH + Perillic acid  (cytosol)
   Genes: NOEMGP_11310

38. 1-hydroxymethylnaphthalene:NAD+ oxidoreductase, EC 1.1.1.1
   NAD + 1-Naphthalenemethanol <-> H+ + NADH + 1-Naphthaldehyde  (cytosol)
   Genes: NOEMGP_11310 or NOEMGP_12930

39. (2-naphthyl)methanol:NAD+ oxidoreductase, EC 1.1.1.1
   NAD + (2-Naphthyl)methanol <-> H+ + NADH + 2-Naphthaldehyde  (cytosol)
   Genes: NOEMGP_11310 or NOEMGP_12930

40. trans-Hex-2-enoyl-CoA reductase, EC 1.3.1.8
   H+ + NADPH + (2E)-Hexenoyl-CoA -> NADP + Hexanoyl-CoA  (cytosol)
   Genes: NOEMGP_08315 or NOEMGP_09935 or NOEMGP_10630 or NOEMGP_10690 or NOEMGP_13935 or NOEMGP_14435

41. Trichloroethanol:NAD+ oxidoreductase, EC 1.1.1.1
   H+ + NADH + Chloral hydrate -> H2O + NAD + Trichloroethanol  (cytosol)
   Genes: NOEMGP_11310 or NOEMGP_12930

42. FACOAL140(ISO), EC 6.2.1.3
   ATP + CoA + fa1 -> PPi + AMP + fa1coa  (cytosol)

43. FACOAL150(anteiso), EC 6.2.1.3
   ATP + CoA + fa4 -> PPi + AMP + fa4coa  (cytosol)

44. FACOAL150(ISO), EC 6.2.1.3
   ATP + CoA + fa3 -> PPi + AMP + fa3coa  (cytosol)

45. FACOAL160(ISO), EC 6.2.1.3
   ATP + CoA + fa6 -> PPi + AMP + fa6coa  (cytosol)

46. FACOAL170(anteiso), EC 6.2.1.3
   ATP + CoA + fa12 -> PPi + AMP + fa12coa  (cytosol)

47. FACOAL170(ISO), EC 6.2.1.3
   ATP + CoA + fa11 -> PPi + AMP + fa11coa  (cytosol)

48. acyl-coenzyme A ligase, EC 6.2.1.3
   ATP + CoA + Myristic acid -> PPi + H+ + AMP + Myristoyl-CoA  (cytosol)

49. rxn07575, EC 1.3.1.38
   NADPH + (2E)-Octadecenoyl-CoA -> NADP + strcoa  (cytosol)
   Genes: NOEMGP_14435

50. fatty-acid-CoA ligase (decanoate transport via vectoral Co-A coupling), EC 6.2.1.3
   ATP [cytosol] + CoA [cytosol] + H+ [extracellular space] + Decanoate [extracellular space] -> PPi [cytosol] + 2 H+ [cytosol] + AMP [cytosol] + Decanoyl-CoA [cytosol]

51. fatty-acid-CoA ligase (dodecanoate transport via vectoral Co-A coupling), EC 6.2.1.3
   ATP [cytosol] + CoA [cytosol] + H+ [extracellular space] + ddca [extracellular space] -> PPi [cytosol] + 2 H+ [cytosol] + AMP [cytosol] + Lauroyl-CoA [cytosol]

52. fatty-acid-CoA ligase (tetradecanoate transport via vectoral Co-A coupling), EC 6.2.1.3
   ATP [cytosol] + CoA [cytosol] + H+ [extracellular space] + Myristic acid [extracellular space] -> PPi [cytosol] + 2 H+ [cytosol] + AMP [cytosol] + Myristoyl-CoA [cytosol]

53. fatty-acid-CoA ligase (tetradecenoate transport via vectoral Co-A coupling), EC 6.2.1.3
   ATP [cytosol] + CoA [cytosol] + H+ [extracellular space] + tetradecenoate [extracellular space] -> PPi [cytosol] + H+ [cytosol] + AMP [cytosol] + Tetradecenoyl-CoA [cytosol]

54. fatty-acid-CoA ligase (hexadecanoate transport via vectoral Co-A coupling), EC 6.2.1.3
   ATP [cytosol] + CoA [cytosol] + H+ [extracellular space] + Palmitate [extracellular space] -> PPi [cytosol] + 2 H+ [cytosol] + AMP [cytosol] + Palmitoyl-CoA [cytosol]

55. fatty-acid-CoA ligase (hexadecenoate transport via vectoral Co-A coupling), EC 6.2.1.3
   ATP [cytosol] + CoA [cytosol] + H+ [extracellular space] + hexadecenoate [extracellular space] -> PPi [cytosol] + H+ [cytosol] + AMP [cytosol] + Hexadecenoyl-CoA [cytosol]

56. fatty-acid-CoA ligase (octadecanoate transport via vectoral Co-A coupling), EC 6.2.1.3
   ATP [cytosol] + CoA [cytosol] + H+ [extracellular space] + ocdca [extracellular space] -> PPi [cytosol] + 2 H+ [cytosol] + AMP [cytosol] + strcoa [cytosol]

57. fatty-acid-CoA ligase (octadecenoate transport via vectoral Co-A coupling), EC 6.2.1.3
   ATP [cytosol] + CoA [cytosol] + H+ [extracellular space] + octadecenoate [extracellular space] -> PPi [cytosol] + H+ [cytosol] + AMP [cytosol] + Octadecenoyl-CoA [cytosol]

58. fatty-acid-CoA ligase (hexanoate transport via vectoral Co-A coupling), EC 6.2.1.3
   ATP [cytosol] + CoA [cytosol] + H+ [extracellular space] + Hexanoate [extracellular space] -> PPi [cytosol] + 2 H+ [cytosol] + AMP [cytosol] + Hexanoyl-CoA [cytosol]

59. fatty-acid-CoA ligase (octanoate transport via vectoral Co-A coupling), EC 6.2.1.3
   ATP [cytosol] + CoA [cytosol] + H+ [extracellular space] + octanoate [extracellular space] -> PPi [cytosol] + 2 H+ [cytosol] + AMP [cytosol] + Octanoyl-CoA [cytosol]

60. fatty-acid--CoA ligase (octadecynoate), EC 6.2.1.3
   ATP + CoA + octadecynoate -> PPi + AMP + Octadecynoyl-CoA  (cytosol)

61. acyl-coenzyme A ligase, EC 6.2.1.3
   ATP + CoA + ocdca -> PPi + H+ + AMP + strcoa  (cytosol)

62. acyl-coenzyme A ligase, EC 6.2.1.3
   ATP + CoA + ddca -> PPi + H+ + AMP + Lauroyl-CoA  (cytosol)

63. fatty-acid--CoA ligase (decanoate), peroxisomal, EC 6.2.1.3
   ATP + CoA + Decanoate -> PPi + H+ + AMP + Decanoyl-CoA  (cytosol)

64. 1-octanal dehydrogenase (NAD+), EC 1.2.1.3, 1.1.1.70
   H2O + NAD + octanal <-> 2 H+ + NADH + octanoate  (cytosol)
   Genes: NOEMGP_11310

65. octanoyl-CoA ligase, EC 6.2.1.3
   ATP + CoA + octanoate -> PPi + H+ + AMP + Octanoyl-CoA  (cytosol)

66. fatty aldehyde dehydrogenase, EC 1.2.1.3, 1.1.1.70
   H2O + NAD + 1-Octanal <-> 2 H+ + NADH + octanoate  (cytosol)
   Genes: NOEMGP_11310

67. fatty-acid--CoA ligase (Iso-C16:1), EC 6.2.1.3
   ATP + CoA + Fatty acid (Iso-C16:1) <-> PPi + H+ + AMP + Iso-C16:1 CoA  (cytosol)

68. fatty-acid--CoA ligase (anteiso-C17:1), EC 6.2.1.3
   ATP + CoA + Fatty acid (Anteiso-C17:1) <-> PPi + H+ + AMP + Anteiso-C17:1 CoA  (cytosol)

69. fatty-acid--CoA ligase (Iso-C17:1), EC 6.2.1.3
   ATP + CoA + Fatty acid (Iso-C17:1) <-> PPi + H+ + AMP + Iso-C17:1 CoA  (cytosol)

70. fatty-acid--CoA ligase (Iso-C14:0), EC 6.2.1.3
   ATP + CoA + fa1 -> PPi + AMP + Iso-C14:0 CoA  (cytosol)

71. fatty-acid--CoA ligase (anteiso-C15:0), EC 6.2.1.3
   ATP + CoA + fa4 -> PPi + AMP + Anteiso-C15:0 CoA  (cytosol)

72. fatty-acid--CoA ligase (Iso-C15:0), EC 6.2.1.3
   ATP + CoA + fa3 -> PPi + AMP + Iso-C15:0 CoA  (cytosol)

73. fatty-acid--CoA ligase (Iso-C16:0), EC 6.2.1.3
   ATP + CoA + fa6 -> PPi + AMP + Iso-C16:0 CoA  (cytosol)

74. fatty-acid--CoA ligase (Iso-C17:0), EC 6.2.1.3
   ATP + CoA + fa11 -> PPi + AMP + Iso-C17:0 CoA  (cytosol)

75. alcophosphamide:NAD+ oxidoreductase, EC 1.1.1.1
   H+ + NADH + Aldophosphamide <-> NAD + Alcophosphamide  (cytosol)
   Genes: NOEMGP_11310 or NOEMGP_12930

76. 2-phenyl-1,3-propanediol monocarbamate:NAD+ oxidoreductase, EC 1.1.1.1
   NAD + 2-Phenyl-1,3-propanediol monocarbamate <-> H+ + NADH + 3-Carbamoyl-2-phenylpropionaldehyde  (cytosol)
   Genes: NOEMGP_11310 or NOEMGP_12930

77. 4-hydroxy-5-phenyltetrahydro-1,3-oxazin-2-one:NAD+ oxidoreductase, EC 1.1.1.1
   NAD + 4-Hydroxy-5-phenyltetrahydro-1,3-oxazin-2-one <-> H+ + NADH + 5-Phenyl-1,3-oxazinane-2,4-dione  (cytosol)
   Genes: NOEMGP_11310 or NOEMGP_12930

78. acyl coa transferase (c18:1(c9)), EC 6.2.1.3
   ATP + CoA + Oleate -> PPi + H+ + AMP + cis-octadec-9-enoyl-coa  (cytosol)

79. trans-3-Chloro-2-propene-1-ol:NAD+ oxidoreductase, EC 1.1.1.1
   NAD + trans-3-Chloro-2-propene-1-ol <-> H+ + NADH + 3-Chloroallyl aldehyde  (cytosol)
   Genes: NOEMGP_11310 or NOEMGP_12930

80. cis-3-Chloro-2-propene-1-ol:NAD+ oxidoreductase, EC 1.1.1.1
   NAD + cis-3-Chloro-2-propene-1-ol <-> H+ + NADH + cis-3-Chloroallyl aldehyde  (cytosol)
   Genes: NOEMGP_11310 or NOEMGP_12930

81. 3-Butyn-1-al:NAD+ oxidoreductase, EC 1.2.1.3, 1.1.1.70
   H2O + NAD + 3-Butyn-1-al <-> 2 H+ + NADH + 3-Butynoate  (cytosol)
   Genes: NOEMGP_11310

82. ALDEHYDE DEHYDROGENASE, EC 1.2.1.3, 1.1.1.70
   H2O + NAD + 2-Oxopropanal -> 2 H+ + Pyruvate + NADH  (cytosol)
   Genes: NOEMGP_11310

Genes: NOEMGP_11310, NOEMGP_12930, NOEMGP_00940, NOEMGP_08315, NOEMGP_09935, NOEMGP_10630, NOEMGP_10690, NOEMGP_13935, NOEMGP_14435, NOEMGP_07960, NOEMGP_14250, NOEMGP_14885

Subsystem: phytol degradation